One subsystem of 384638.0 (lanl/friendlyNets), a genome-scale metabolic model of [Bacteroides] pectinophilus: 7 reactions and 6 genes.
The model file names no subsystems; reactions are grouped by the subsystem or pathway that their identifiers have in BiGG, VMH, KEGG or MetaCyc, so a group may be only a fragment of its pathway.

reaction | equation | compartment | EC | gene rule | PMID
GTP:alpha-D-mannose-1-phosphate guanylyltransferase | D-Mannose1-phosphate + GTP -> PPi + GDP-mannose | cytosol | 2.7.7.13 | UWN95780.1 | -
GDP-mannose 4,6-hydro-lyase (GDP-4-dehydro-6-deoxy-D-mannose-forming) | GDP-mannose -> H2O + GDP-4-dehydro-D-rhamnose | cytosol | 4.2.1.47 | UWN95782.1 or UWN95781.1 | -
GDP-L-fucose:NADP+ 4-oxidoreductase (3,5-epimerizing) | GDP-L-fucose + NADP <-> NADPH + H+ + GDP-4-dehydro-D-rhamnose | cytosol | 1.1.1.271 | UWN95878.1 | -
ATP:D-fructose-1-phosphate 6-phosphotransferase | ATP + D-fructose-1-phosphate -> ADP + H+ + D-fructose-1,6-bisphosphate | cytosol | 2.7.1.56 | UWN94765.1 | -
D-Fructose 1-phosphate D-glyceraldehyde-3-phosphate-lyase | D-fructose-1-phosphate <-> D-Glyceraldehyde + Glycerone-phosphate | cytosol | 4.1.2.13 | UWN95529.1 | -
GDP:D-mannose-1-phosphate guanylyltransferase | GDP + D-Mannose1-phosphate -> Phosphate + GDP-mannose | cytosol | 2.7.7.22 | UWN95780.1 | -
D-mannose-6-phosphate aldose-ketose-isomerase | D-mannose-6-phosphate -> 6-O-phosphonato-beta-D-fructofuranose | cytosol | 5.3.1.8 | - | -

Genes: UWN95782.1, UWN95781.1, UWN95780.1, UWN94765.1, UWN95529.1, UWN95878.1

Subsystem: Fructose and mannose metabolism